(aminomethyl)phosphonate degradation in an organism or community that the file does not name
Subsystem of AedesFastafaa_SEED_model (natJimenez/eukaryo_methods), a genome-scale metabolic model of an organism or community that the file does not name. It holds 5 reactions.
The model file names no subsystems; reactions are grouped by the subsystem or pathway that their identifiers have in BiGG, VMH, KEGG or MetaCyc, so a group may be only a fragment of its pathway.

1. diphosphate phosphohydrolase, EC 3.6.1.1
   H2O + PPi ⇌ 2 Phosphate + H+  (cytosol_0)
   Genes: unknown gene

2. diphosphate phosphohydrolase d0, EC 3.6.1.1
   H2O + PPi ⇌ 2 Phosphate + H+  (stroma_0)
   Genes: unknown gene

3. diphosphate phosphohydrolase g0, EC 3.6.1.1
   H2O + PPi ⇌ 2 Phosphate + H+  (Golgi_0)
   Genes: unknown gene

4. diphosphate phosphohydrolase v0, EC 3.6.1.1
   H2O + PPi ⇌ 2 Phosphate + H+  (vacuole_0)
   Genes: unknown gene

5. diphosphate phosphohydrolase w0, EC 3.6.1.1
   H2O + PPi ⇌ 2 Phosphate + H+  (cell_Wall_0)
   Genes: unknown gene